Cardiolipin Biosynthesis CL(13:0/a-15:0/i-15:0/19:0) (SMP0196629)

Organism: Homo sapiens
Category: Metabolite Pathway / Metabolic

Summary
Cardiolipin (CL) is an important component of the inner mitochondrial membrane where it constitutes about 20% of the total lipid composition. It is essential for the optimal function of numerous enzymes that are involved in mitochondrial energy metabolism (Wikipedia). Cardiolipin biosynthesis occurs mainly in the mitochondria, but there also exists an alternative synthesis route for CDP-diacylglycerol that takes place in the endoplasmic reticulum. This second route may supplement this pathway. All membrane-localized enzymes are coloured dark green in the image. First, dihydroxyacetone phosphate (or glycerone phosphate) from glycolysis is used by the cytosolic enzyme glycerol-3-phosphate dehydrogenase [NAD(+)] to synthesize sn-glycerol 3-phosphate. Second, the mitochondrial outer membrane enzyme glycerol-3-phosphate acyltransferase esterifies an acyl-group to the sn-1 position of sn-glycerol 3-phosphate to form 1-acyl-sn-glycerol 3-phosphate (lysophosphatidic acid or LPA). Third, the enzyme 1-acyl-sn-glycerol-3-phosphate acyltransferase converts LPA into phosphatidic acid (PA or 1,2-diacyl-sn-glycerol 3-phosphate) by esterifying an acyl-group to the sn-2 position of the glycerol backbone. PA is then transferred to the inner mitochondrial membrane to continue cardiolipin synthesis. Fourth, magnesium-dependent phosphatidate cytidylyltransferase catalyzes the conversion of PA into CDP-diacylglycerol. Fifth, CDP-diacylglycerol--glycerol-3-phosphate 3-phosphatidyltransferase synthesizes phosphatidylglycerophosphate (PGP). Sixth, phosphatidylglycerophosphatase and protein-tyrosine phosphatase dephosphorylates PGP to form phosphatidylglycerol (PG). Last, cardiolipin synthase catalyzes the synthesis of cardiolipin by transferring a phosphatidyl group from a second CDP-diacylglycerol to PG. It requires a divalent metal cation cofactor.

Proteins
Glycerol-3-phosphate dehydrogenase [NAD(+)], cytoplasmic (GPD1, P21695); 1-Acyl-sn-glycerol-3-phosphate acyltransferase epsilon (AGPAT5, Q9NUQ2); Phosphatidate cytidylyltransferase 2 (CDS2, O95674); CDP-diacylglycerol--glycerol-3-phosphate 3-phosphatidyltransferase, mitochondrial (PGS1, Q32NB8); Phosphatidylglycerophosphatase and protein-tyrosine phosphatase 1 (PTPMT1, Q8WUK0); Cardiolipin synthase (CRLS1, Q9UJA2); Glycerol-3-phosphate acyltransferase

Genes in the diagram
GPAM

Metabolites
Anteisopentadecanoyl-CoA; Coenzyme A; Cytidine monophosphate; Cytidine triphosphate; Dihydroxyacetone phosphate; Glycerol 3-phosphate; Hydrogen Ion; NAD; NADH; PG(16:0/16:0); Phosphate; Pyrophosphate; Tridecanoyl-CoA; Water

Reactions among these elements
1. Dihydroxyacetone phosphate + NADH => Glycerol 3-phosphate + NAD; catalysed by Glycerol-3-phosphate dehydrogenase [NAD(+)], cytoplasmic (GPD1)

References
PMID 16678169, PMID 21173190, PMID 22409430, PMID 16460752, PMID 24549054, PMID 7772607, PMID 14702039, PMID 17974005